One subsystem of P2_G7 (Mvgnu/glyclact), a genome-scale metabolic model of an organism or community that the file does not name: 8 reactions and 2 genes.
The model file names no subsystems; reactions are grouped by the subsystem or pathway that their identifiers have in BiGG, VMH, KEGG or MetaCyc, so a group may be only a fragment of its pathway.

reaction | equation | compartment | EC | gene rule | PMID
CHOLINE-SULFATASE-RXN | Choline sulfate + H2O -> Choline + H+ + Sulfate | cytosol | 3.1.6.6 | DPBBEEMP_00125 | -
Creatinase | Creatine cytosol + H2O -> Sarcosine + Urea | cytosol | - | - | -
Dimethylglycine dehydrogenase | N,N-Dimethylglycine + H2O + NAD+ <-> Formaldehyde + H+ + NADH + Sarcosine | cytosol | - | DPBBEEMP_02952 | -
Carnitine 3 dehydrogenase | L-Carnitine + NAD+ -> 3 dehydrocarnitine + H+ + NADH | cytosol | - | - | -
3 oxoacid CoA transferase  Succinyl CoA dehydrocarnitine | 3 dehydrocarnitine + Succinyl-CoA -> 3 dehydrocarnitine coenzyme A + Succinate | cytosol | - | - | -
Glycine betaine CoA C acetyltransferase | CoA + 3 dehydrocarnitine coenzyme A <-> Acetyl-CoA + Glycine betaine coenzyme A | cytosol | - | - | -
Glycine betaine CoA thioesterase | Glycine betaine coenzyme A + H2O -> CoA + Glycine betaine + H+ | cytosol | - | - | -
Glycine betaine demethylase | Glycine betaine + H2O + O2 -> N,N-Dimethylglycine + Formaldehyde + Hydrogen peroxide | cytosol | - | - | -

Genes: DPBBEEMP_00125, DPBBEEMP_02952

Subsystem: Alternate Carbon and Nitrogen source, Amines and Polyamines Metabolism